Pathway: Fatty acid metabolism - Halocatena salina
KEGG pathway haad01212
Organism: Halocatena salina (Prokaryotes > Archaea > Methanobacteriota > Halocatena)
Projected from a reference pathway through KEGG orthologs, so not all of it need apply to this organism.
Class: Pathway map

[beta-Oxidation (module M00087, partly present)]
1. Palmitoyl-CoA => trans-Hexadec-2-enoyl-CoA. Palmitoyl-CoA + FAD <=> trans-Hexadec-2-enoyl-CoA + FADH2 (R01279, EC 1.3.8.7). Catalysed by acyl-CoA dehydrogenase: MW046_00105, MW046_14705, MW046_17765.
2. trans-Hexadec-2-enoyl-CoA <=> (S)-3-Hydroxyhexadecanoyl-CoA. Reaction R04738. No gene is listed for this step.
3. (S)-3-Hydroxyhexadecanoyl-CoA <=> 3-Oxopalmitoyl-CoA. Reaction R04737. No gene is listed for this step.
4. 3-Oxopalmitoyl-CoA <=> Tetradecanoyl-CoA + Acetyl-CoA. Tetradecanoyl-CoA + Acetyl-CoA <=> CoA + 3-Oxopalmitoyl-CoA (R03991, EC 2.3.1.16). Catalysed by acetyl-CoA acyltransferase: MW046_02375, MW046_09915.
5. Tetradecanoyl-CoA => trans-Tetradec-2-enoyl-CoA. Tetradecanoyl-CoA + FAD <=> trans-Tetradec-2-enoyl-CoA + FADH2 (R03990, EC 1.3.8.7). Catalysed by acyl-CoA dehydrogenase: MW046_00105, MW046_14705, MW046_17765.
6. trans-Tetradec-2-enoyl-CoA <=> (S)-3-Hydroxytetradecanoyl-CoA. Reaction R04740. No gene is listed for this step.
7. (S)-3-Hydroxytetradecanoyl-CoA <=> 3-Oxotetradecanoyl-CoA. Reaction R04739. No gene is listed for this step.
8. 3-Oxotetradecanoyl-CoA <=> Lauroyl-CoA + Acetyl-CoA. Lauroyl-CoA + Acetyl-CoA <=> CoA + 3-Oxotetradecanoyl-CoA (R03858, EC 2.3.1.16). Catalysed by acetyl-CoA acyltransferase: MW046_02375, MW046_09915.
9. Lauroyl-CoA => 2-trans-Dodecenoyl-CoA. Lauroyl-CoA + FAD <=> 2-trans-Dodecenoyl-CoA + FADH2 (R03857, EC 1.3.8.7). Catalysed by acyl-CoA dehydrogenase: MW046_00105, MW046_14705, MW046_17765.
10. 2-trans-Dodecenoyl-CoA <=> (S)-3-Hydroxydodecanoyl-CoA. Reaction R04170. No gene is listed for this step.
11. (S)-3-Hydroxydodecanoyl-CoA <=> 3-Oxododecanoyl-CoA. Reaction R04741. No gene is listed for this step.
12. 3-Oxododecanoyl-CoA <=> Decanoyl-CoA + Acetyl-CoA. Decanoyl-CoA + Acetyl-CoA <=> CoA + 3-Oxododecanoyl-CoA (R04742, EC 2.3.1.16). Catalysed by acetyl-CoA acyltransferase: MW046_02375, MW046_09915.
13. Decanoyl-CoA => trans-Dec-2-enoyl-CoA. Decanoyl-CoA + FAD <=> trans-Dec-2-enoyl-CoA + FADH2 (R04754, EC 1.3.8.7). Catalysed by acyl-CoA dehydrogenase: MW046_00105, MW046_14705, MW046_17765.
14. trans-Dec-2-enoyl-CoA <=> (S)-Hydroxydecanoyl-CoA. Reaction R04744. No gene is listed for this step.
15. (S)-Hydroxydecanoyl-CoA <=> 3-Oxodecanoyl-CoA. Reaction R04743. No gene is listed for this step.
16. 3-Oxodecanoyl-CoA <=> Octanoyl-CoA + Acetyl-CoA. Octanoyl-CoA + Acetyl-CoA <=> CoA + 3-Oxodecanoyl-CoA (R03778, EC 2.3.1.16). Catalysed by acetyl-CoA acyltransferase: MW046_02375, MW046_09915.
17. Octanoyl-CoA => trans-Oct-2-enoyl-CoA. Octanoyl-CoA + FAD <=> trans-Oct-2-enoyl-CoA + FADH2 (R03777, EC 1.3.8.7). Catalysed by acyl-CoA dehydrogenase: MW046_00105, MW046_14705, MW046_17765.
18. trans-Oct-2-enoyl-CoA <=> (S)-3-Hydroxyoctanoyl-CoA. Reaction R04746. No gene is listed for this step.
19. (S)-3-Hydroxyoctanoyl-CoA <=> 3-Oxooctanoyl-CoA. Reaction R04745. No gene is listed for this step.
20. 3-Oxooctanoyl-CoA <=> Hexanoyl-CoA + Acetyl-CoA. Hexanoyl-CoA + Acetyl-CoA <=> CoA + 3-Oxooctanoyl-CoA (R04747, EC 2.3.1.16). Catalysed by acetyl-CoA acyltransferase: MW046_02375, MW046_09915.
21. Hexanoyl-CoA => trans-Hex-2-enoyl-CoA. Hexanoyl-CoA + FAD <=> trans-Hex-2-enoyl-CoA + FADH2 (R04751, EC 1.3.8.7). Catalysed by acyl-CoA dehydrogenase: MW046_00105, MW046_14705, MW046_17765.
22. trans-Hex-2-enoyl-CoA <=> (S)-Hydroxyhexanoyl-CoA. Reaction R04749. No gene is listed for this step.
23. (S)-Hydroxyhexanoyl-CoA <=> 3-Oxohexanoyl-CoA. Reaction R04748. No gene is listed for this step.
24. 3-Oxohexanoyl-CoA <=> Butanoyl-CoA + Acetyl-CoA. Acetyl-CoA + Butanoyl-CoA <=> CoA + 3-Oxohexanoyl-CoA (R01177, EC 2.3.1.16, 2.3.1.9). Catalysed by acetyl-CoA C-acetyltransferase: MW046_01435, MW046_02010, MW046_04430; acetyl-CoA acyltransferase: MW046_02375, MW046_09915.
25. Butanoyl-CoA <=> Crotonoyl-CoA. Butanoyl-CoA + FAD <=> FADH2 + Crotonoyl-CoA (R01175, EC 1.3.8.7). Catalysed by acyl-CoA dehydrogenase: MW046_00105, MW046_14705, MW046_17765.
26. Crotonoyl-CoA <=> (S)-3-Hydroxybutanoyl-CoA. Reaction R03026. No gene is listed for this step.
27. (S)-3-Hydroxybutanoyl-CoA <=> Acetoacetyl-CoA. Reaction R01975. No gene is listed for this step.
28. Acetoacetyl-CoA <=> Acetyl-CoA. 2 Acetyl-CoA <=> CoA + Acetoacetyl-CoA (R00238, EC 2.3.1.16, 2.3.1.9). Catalysed by acetyl-CoA C-acetyltransferase: MW046_01435, MW046_02010, MW046_04430; acetyl-CoA acyltransferase: MW046_02375, MW046_09915.

[Further reactions]
* Acetoacetyl-[acp] => (3R)-3-Hydroxybutanoyl-[acyl-carrier protein]. (3R)-3-Hydroxybutanoyl-[acyl-carrier protein] + NADP+ <=> Acetoacetyl-[acp] + NADPH + H+ (R04533, EC 1.1.1.100). Catalysed by 3-oxoacyl-[acyl-carrier protein] reductase: fabG (MW046_01995), MW046_02500, MW046_06060, MW046_13510, MW046_18125, MW046_18520.
* 3-Oxohexanoyl-[acp] => (3R)-3-Hydroxyhexanoyl-[acyl-carrier protein]. (3R)-3-Hydroxyhexanoyl-[acyl-carrier protein] + NADP+ <=> 3-Oxohexanoyl-[acp] + NADPH + H+ (R04953, EC 1.1.1.100). Catalysed by 3-oxoacyl-[acyl-carrier protein] reductase: fabG, MW046_02500, MW046_06060, MW046_13510, MW046_18125, MW046_18520.
* 3-Oxooctanoyl-[acp] => (3R)-3-Hydroxyoctanoyl-[acyl-carrier protein]. (3R)-3-Hydroxyoctanoyl-[acyl-carrier protein] + NADP+ <=> 3-Oxooctanoyl-[acp] + NADPH + H+ (R04536, EC 1.1.1.100). Catalysed by 3-oxoacyl-[acyl-carrier protein] reductase: fabG, MW046_02500, MW046_06060, MW046_13510, MW046_18125, MW046_18520.
* 3-Oxodecanoyl-[acp] => (3R)-3-Hydroxydecanoyl-[acyl-carrier protein]. (3R)-3-Hydroxydecanoyl-[acyl-carrier protein] + NADP+ <=> 3-Oxodecanoyl-[acp] + NADPH (R04534, EC 1.1.1.100). Catalysed by 3-oxoacyl-[acyl-carrier protein] reductase: fabG, MW046_02500, MW046_06060, MW046_13510, MW046_18125, MW046_18520.
* 3-Oxododecanoyl-[acp] => (3R)-3-Hydroxydodecanoyl-[acyl-carrier protein]. (3R)-3-Hydroxydodecanoyl-[acyl-carrier protein] + NADP+ <=> 3-Oxododecanoyl-[acp] + NADPH + H+ (R04964, EC 1.1.1.100). Catalysed by 3-oxoacyl-[acyl-carrier protein] reductase: fabG, MW046_02500, MW046_06060, MW046_13510, MW046_18125, MW046_18520.
* 3-Oxotetradecanoyl-[acp] => (3R)-3-Hydroxytetradecanoyl-[acyl-carrier protein]. (3R)-3-Hydroxytetradecanoyl-[acyl-carrier protein] + NADP+ <=> 3-Oxotetradecanoyl-[acp] + NADPH + H+ (R04566, EC 1.1.1.100). Catalysed by 3-oxoacyl-[acyl-carrier protein] reductase: fabG, MW046_02500, MW046_06060, MW046_13510, MW046_18125, MW046_18520.
* 3-Oxohexadecanoyl-[acp] => (3R)-3-Hydroxypalmitoyl-[acyl-carrier protein]. (3R)-3-Hydroxypalmitoyl-[acyl-carrier protein] + NADP+ <=> 3-Oxohexadecanoyl-[acp] + NADPH + H+ (R04543, EC 1.1.1.100). Catalysed by 3-oxoacyl-[acyl-carrier protein] reductase: fabG, MW046_02500, MW046_06060, MW046_13510, MW046_18125, MW046_18520.
* Acetyl-CoA => Malonyl-CoA. ATP + Acetyl-CoA + HCO3- <=> ADP + Orthophosphate + Malonyl-CoA (R00742, EC 6.4.1.2). Catalysed by acetyl-CoA/propionyl-CoA/long-chain acyl-CoA carboxylase, biotin carboxylase, biotin carboxyl carrier protein: MW046_02770.
* Hexadecanoic acid => Palmitoyl-CoA. ATP + Hexadecanoic acid + CoA <=> AMP + Palmitoyl-CoA + Diphosphate (R01280, EC 6.2.1.3). Catalysed by long-chain-fatty-acid---CoA ligase: MW046_00100, MW046_02320, MW046_05220, MW046_11190, MW046_13115, MW046_14665, MW046_14740.
* 3-Oxostearoyl-[acp] => (3R)-3-Hydroxyoctadecanoyl-[acyl-carrier protein]. 3-Oxostearoyl-[acp] + NADPH + H+ <=> (3R)-3-Hydroxyoctadecanoyl-[acyl-carrier protein] + NADP+ (R07763, EC 1.1.1.100). Catalysed by 3-oxoacyl-[acyl-carrier protein] reductase: fabG, MW046_02500, MW046_06060, MW046_13510, MW046_18125, MW046_18520.

[Modules complete in this genome]
* beta-Oxidation, acyl-CoA synthesis (M00086)
